AGORA2 Mycobacterium abscessus 3A 0122 S: Naphthalene degradation
Organism: Mycobacterium abscessus 3A 0122 S
3 reactions and 3 genes.
Reactions are grouped by the subsystem they have in other AGORA2 strains.

1. salicylate,NADH:oxygen oxidoreductase, EC 1.14.13.1
   4-Hydroxymethylsalicylate + 2 H+ + NADH + O2 -> 4-Hydroxymethylcatechol + CO2 + H2O + NAD+  (cytoplasm)
   Genes: HK02_RS10610 or HK02_RS24660 or HK02_RS16270
   MetaNetX MNXR74932

2. salicylate,NADH:oxygen oxidoreductase, EC 1.14.13.1
   2 H+ + m-Cresotic acid + NADH + O2 -> 4-Methylcatechol + CO2 + H2O + NAD+  (cytoplasm)
   Genes: HK02_RS10610 or HK02_RS24660 or HK02_RS16270
   MetaNetX MNXR60327

3. salicylate,NADH:oxygen oxidoreductase, EC 1.14.13.1
   3-Methylsalicylate + 2 H+ + NADH + O2 -> 3-Methylcatechol + CO2 + H2O + NAD+  (cytoplasm)
   Genes: HK02_RS16270 or HK02_RS24660 or HK02_RS10610
   MetaNetX MNXR60320

Genes: HK02_RS10610, HK02_RS24660, HK02_RS16270